Agrobacterium tumefaciens str. C58 SEED model (ModelSEED/ProjectNotebooks): Reactions with no subsystem (part 2 of 5)
Organism: Agrobacterium fabrum str. C58
733 reactions and 611 genes.

216. Lysophospholipase L1 (2-acylglycerophosphotidate, n-C14:1) (periplasm) (rxn08798), EC 3.1.1.5
   H2O + 1-tetradec-7-enoyl-sn-glycerol 3-phosphate <-> H+ + Glycerol-3-phosphate + tetradecenoate  (cytosol)
   Genes: peg.3202 or peg.493

217. glycerol-3-phosphate acyltransferase (C12:0) (rxn08546), EC 2.3.1.15
   Glycerol-3-phosphate + Dodecanoyl-ACP -> ACP + 1-dodecanoyl-sn-glycerol 3-phosphate  (cytosol)
   Genes: peg.2477 and peg.600

218. 1-tetradecanoyl-sn-glycerol 3-phosphate O-acyltransferase (n-C12:0) (rxn08083), EC 2.3.1.51
   Dodecanoyl-ACP + 1-dodecanoyl-sn-glycerol 3-phosphate -> ACP + 1,2-didodecanoyl-sn-glycerol 3-phosphate  (cytosol)
   Genes: peg.809

219. diacylglycerol kinase (n-C12:0) (rxn08294), EC 2.7.1.107
   ATP + 1,2-Diacyl-sn-glycerol didodecanoyl <-> ADP + 1,2-didodecanoyl-sn-glycerol 3-phosphate  (cytosol)
   Genes: peg.248

220. CDP-diacylglycerol synthetase (n-C12:0) (rxn08306), EC 2.7.7.41
   CTP + 1,2-didodecanoyl-sn-glycerol 3-phosphate <-> PPi + CDP-1,2-didodecanoylglycerol  (cytosol)
   Genes: peg.1720

221. Phosphatidylserine syntase (n-C12:0) (rxn09205), EC 2.7.8.8
   L-Serine + CDP-1,2-didodecanoylglycerol -> CMP + H+ + phosphatidylserine didodecanoyl  (cytosol)
   Genes: peg.2162

222. Phosphatidylserine decarboxylase (n-C12:0) (rxn09197), EC 4.1.1.65
   2 H+ + phosphatidylserine didodecanoyl <-> CO2 + phosphatidylethanolamine didodecanoyl  (cytosol)
   Genes: peg.2163

223. Phosphatidylglycerol synthase (n-C16:1) (rxn09112), EC 2.7.8.5
   Glycerol-3-phosphate + CDP-1,2-dihexadec-9-enoylglycerol <-> CMP + Phosphatidylglycerophosphate dihexadec-9-enoyl  (cytosol)
   Genes: peg.2364

224. Lysophospholipase L2 (2-acylglycerophosphotidate, n-C14:1) (rxn08819), EC 3.1.1.5
   H2O + 2-tetradec-7-enoyl-sn-glycerol 3-phosphate <-> H+ + Glycerol-3-phosphate + tetradecenoate  (cytosol)
   Genes: peg.3202 or peg.493

225. glycerol-3-phosphate acyltransferase (C18:0) (rxn08551), EC 2.3.1.15
   Glycerol-3-phosphate + Octadecanoyl-ACP -> ACP + 1-octadecanoyl-sn-glycerol 3-phosphate  (cytosol)
   Genes: peg.2477 and peg.600

226. 1-octadecanoyl-sn-glycerol 3-phosphate O-acyltransferase (n-C18:0) (rxn08088), EC 2.3.1.51
   Octadecanoyl-ACP + 1-octadecanoyl-sn-glycerol 3-phosphate -> ACP + 1,2-dioctadecanoyl-sn-glycerol 3-phosphate  (cytosol)
   Genes: peg.809

227. glycerol-3-phosphate dehydrogenase (demethylmenaquinone-8) (rxn08558), EC 1.1.99.5
   Glycerol-3-phosphate + 2-Demethylmenaquinone 8 -> Glycerone-phosphate + 2-Demethylmenaquinol 8  (cytosol)
   Genes: peg.3213 or peg.4085

228. fumarate reductase (rxn08528), EC 1.3.99.1
   Fumarate + 2-Demethylmenaquinol 8 <-> Succinate + 2-Demethylmenaquinone 8  (cytosol)
   Genes: peg.1804 and peg.1805 and peg.1806 and peg.1875

229. fumarate reductase (rxn08527), EC 1.3.99.1
   Fumarate + Menaquinol 8 <-> Succinate + Menaquinone 8  (cytosol)
   Genes: peg.1804 and peg.1805 and peg.1806 and peg.1875

230. succinate transporter in/out via proton symport (rxn05654), EC 2.A.56.-.-
   Succinate [extracellular] + H+ [extracellular] <-> Succinate [cytosol] + H+ [cytosol]
   Genes: peg.2033 or peg.3047 or peg.3074 or peg.3360 or peg.3398 or peg.4589

231. Succinate-semialdehyde:NADP+ oxidoreductase (rxn00509), EC 1.2.1.16
   H2O + NADP + 4-Oxobutanoate <-> NADPH + Succinate + 2 H+  (cytosol)
   Genes: peg.3684 or peg.3821 or peg.4525 or peg.5076

232. succinate dehydrogenase (irreversible) (rxn09272), EC 1.3.99.1
   Succinate + Ubiquinone-8 <-> Fumarate + Ubiquinol-8  (cytosol)
   Genes: peg.1804 and peg.1805 and peg.1806 and peg.1875

233. fumarate transport in/out via proton symport (rxn05561), EC 2.A.56.-.-
   H+ [extracellular] + Fumarate [extracellular] <-> H+ [cytosol] + Fumarate [cytosol]
   Genes: peg.2033 or peg.3047 or peg.3074 or peg.3360 or peg.3398 or peg.4589

234. NADH dehydrogenase (menaquinone-8 & 0 protons) (rxn08971), EC 1.6.5.3
   NADH + H+ + Menaquinone 8 -> NAD + Menaquinol 8  (cytosol)
   Genes: peg.379

235. cytochrome oxidase bd (menaquinol-8: 2 protons) (rxn10806)
   0.5 O2 [cytosol] + 2 H+ [cytosol] + Menaquinol 8 [cytosol] -> H2O [cytosol] + 2 H+ [extracellular] + Menaquinone 8 [cytosol]
   Genes: peg.1875 or (peg.3555 and peg.3556) or (peg.906 and peg.907) or peg.908 or peg.909 or (peg.94 and peg.95)

236. Nitrate reductase (Menaquinol-8) (rxn10121)
   2 H+ [cytosol] + Nitrate [cytosol] + Menaquinol 8 [cytosol] <-> H2O [cytosol] + 2 H+ [extracellular] + Nitrite [cytosol] + Menaquinone 8 [cytosol]
   Genes: peg.3216 or peg.3218 or peg.4100

237. Reduced azurin:oxygen oxidoreductase (rxn05890), EC 1.7.2.1
   H2O + NO + Oxidized azurin <-> 2 H+ + Nitrite + Reduced azurin  (cytosol)
   Genes: peg.4033

238. ammonium-hydroxide:NAD(P)+ oxidoreductase (rxn00569), EC 1.7.1.4
   3 NADPH + 5 H+ + Nitrite -> 2 H2O + 3 NADP + NH3  (cytosol)
   Genes: peg.1603 or (peg.3217 and peg.3218)

239. ammonium-hydroxide:NADP+ oxidoreductase (rxn00568), EC 1.7.1.4
   3 NADH + 5 H+ + Nitrite -> 2 H2O + 3 NAD + NH3  (cytosol)
   Genes: peg.1603 or (peg.3216 and peg.3217 and peg.3218)

240. Nitrate reductase (Ubiquinol-8) (rxn10120), EC 1.7.99.4
   2 H+ [cytosol] + Nitrate [cytosol] + Ubiquinol-8 [cytosol] <-> H2O [cytosol] + 2 H+ [extracellular] + Nitrite [cytosol] + Ubiquinone-8 [cytosol]
   Genes: peg.3216 or peg.4100 or (peg.4101 and peg.4102)

241. Malate dehydrogenase (menaquinone 8 as acceptor) (rxn08901), EC 1.1.99.16
   L-Malate + Menaquinone 8 -> Oxaloacetate + Menaquinol 8  (cytosol)
   Genes: peg.1174

242. Malate dehydrogenase (ubiquinone 8 as acceptor) (rxn08900), EC 1.1.99.16
   L-Malate + Ubiquinone-8 <-> Oxaloacetate + Ubiquinol-8  (cytosol)
   Genes: peg.1174

243. L-Lactate dehydrogenase (menaquinone) (rxn08793), EC 1.1.2.3
   L-Lactate + Menaquinone 8 -> Pyruvate + Menaquinol 8  (cytosol)
   Genes: peg.2250 or peg.3188 or peg.4857

244. L-Lactate dehydrogenase (ubiquinone) (rxn08792), EC 1.1.2.3
   L-Lactate + Ubiquinone-8 <-> Pyruvate + Ubiquinol-8  (cytosol)
   Genes: peg.2250 or peg.3188 or peg.4857

245. D-Amino acid dehydrogenase (rxn08291), EC 1.4.99.1
   H2O + FAD + D-Alanine <-> NH3 + Pyruvate + FADH2  (cytosol)
   Genes: peg.2835 or peg.3393 or peg.3586 or peg.958

246. Glycolate oxidase (rxn08656)
   Glycolate + Menaquinone 8 -> Glyoxalate + Menaquinol 8  (cytosol)
   Genes: peg.1029 and peg.1030 and peg.1031

247. aldehyde dehydrogenase (glyoxylate, NAD) (rxn05734)
   H2O + NAD + Glyoxalate <-> NADH + 2 H+ + Oxalate  (cytosol)
   Genes: peg.3304 or peg.3313 or peg.3682 or peg.3815 or peg.4611 or peg.4710 or peg.506 or peg.80

248. Glycolate oxidase (rxn08655)
   Glycolate + Ubiquinone-8 <-> Glyoxalate + Ubiquinol-8  (cytosol)
   Genes: peg.1029 and peg.1030 and peg.1031

249. glycerol-3-phosphate dehydrogenase (menaquinone-8) (rxn08557), EC 1.1.99.5
   Glycerol-3-phosphate + Menaquinone 8 -> Glycerone-phosphate + Menaquinol 8  (cytosol)
   Genes: peg.3213 or peg.4085

250. dihydroorotic acid (menaquinone-8) (rxn08336), EC 1.3.3.1
   S-Dihydroorotate + Menaquinone 8 -> Orotate + Menaquinol 8  (cytosol)
   Genes: peg.1378

251. Orotidine-5'-phosphate:pyrophosphate phosphoribosyltransferase (rxn01362), EC 2.4.2.10
   PRPP + Orotate -> PPi + Orotidylic acid  (cytosol)
   Genes: peg.853

252. Orotidine-5'-phosphate carboxy-lyase (rxn00710), EC 4.1.1.23
   H+ + Orotidylic acid -> CO2 + UMP  (cytosol)
   Genes: peg.751

253. UDPMurAc(oyl-L-Ala-D-gamma-Glu-L-Lys-D-Ala-D-Ala):undecaprenyl- (rxn03904), EC 2.7.8.13
   Undecaprenylphosphate + UDP-N-acetylmuramoyl-L-alanyl-D-glutamyl-6-carboxy-L-lysyl-D-alanyl- D-alanine <-> UMP + Undecaprenyl-diphospho-N-acetylmuramoyl-L-alanyl-D-glutamyl-meso-2-6-diaminopimeloyl-D-alanyl-D-alanine  (cytosol)
   Genes: peg.465

254. ATP:nucleoside-phosphate phosphotransferase (rxn00119), EC 2.7.4.4
   ATP + UMP <-> ADP + UDP  (cytosol)
   Genes: peg.1717

255. UDPMurAc(oyl-L-Ala-D-gamma-Glu-L-Lys-D-Ala-D-Ala):undecaprenyl- (rxn03903), EC 2.7.8.13
   Undecaprenylphosphate + UDPMurAc(oyl-L-Ala-D-gamma-Glu-L-Lys-D-Ala-D-Ala) <-> UMP + MurAc(oyl-L-Ala-D-gamma-Glu-L-Lys-D-Ala-D-Ala)-diphospho- undecaprenol  (cytosol)
   Genes: peg.465

256. UDP-N-acetylglucosamine:undecaprenylphosphate N-acetylglucosamine -1-phosphate transferase (rxn08040), EC 2.7.8.33
   UDP-N-acetylglucosamine + Undecaprenylphosphate <-> UMP + Undecaprenyl diphospho N-acetyl-glucosamine  (cytosol)
   Genes: peg.4574

257. UDP-N-acetylglucosamine-N-acetylmuramyl-(pentapeptide)pyrophosphoryl-undecaprenol N-acetylglucosamine transferase (rxn03933), EC 2.4.1.227
   UDP-N-acetylglucosamine + MurAc(oyl-L-Ala-D-gamma-Glu-L-Lys-D-Ala-D-Ala)-diphospho- undecaprenol <-> UDP + Undecaprenyl-diphospho-N-acetylmuramoyl-(N-acetylglucosamine)-L-alanyl-gamma-D-glutamyl-L-lysyl-D-alanyl-D-alanine  (cytosol)
   Genes: peg.462

258. Undecaprenyl-diphospho-N-acetylmuramoyl-(N-acetylglucosamine)- (rxn03407), EC 6.3.1.2
   ATP + NH3 + Undecaprenyl-diphospho-N-acetylmuramoyl-(N-acetylglucosamine)-L-alanyl-gamma-D-glutamyl-L-lysyl-D-alanyl-D-alanine -> ADP + Phosphate + H+ + Undecaprenyl-diphospho-N-acetylmuramoyl-(N-acetylglucosamine)-L-alanyl-D-isoglutaminyl-L-lysyl-D-alanyl-D-alanine  (cytosol)
   Genes: peg.132 or peg.3804

259. UDP-N-acetylglucosamine-N-acetylmuramyl-(pentapeptide)pyrophosphoryl-undecaprenol N-acetylglucosamine transferase (rxn03408), EC 2.4.1.227
   UDP-N-acetylglucosamine + Undecaprenyl-diphospho-N-acetylmuramoyl-L-alanyl-D-glutamyl-meso-2-6-diaminopimeloyl-D-alanyl-D-alanine <-> UDP + Undecaprenyl-diphospho-N-acetylmuramoyl--N-acetylglucosamine-L-ala-D-glu-meso-2-6-diaminopimeloyl-D-ala-D-ala  (cytosol)
   Genes: peg.462

260. Undecaprenyl-diphospho-N-acetylmuramoyl-(N-acetylglucosamine)- (rxn03409), EC 6.3.1.2
   ATP + NH3 + Undecaprenyl-diphospho-N-acetylmuramoyl--N-acetylglucosamine-L-ala-D-glu-meso-2-6-diaminopimeloyl-D-ala-D-ala -> ADP + Phosphate + H+ + Undecaprenyl-diphospho-N-acetylmuramoyl-(N-acetylglucosamine)-L-alanyl-D-glutaminyl-meso-2,6-diaminopimeloyl-D-alanyl-D-alanine  (cytosol)
   Genes: peg.132 or peg.3804

261. NADH dehydrogenase (demethylmenaquinone-8 & 0 protons) (rxn08976), EC 1.6.5.3
   NADH + H+ + 2-Demethylmenaquinone 8 -> NAD + 2-Demethylmenaquinol 8  (cytosol)
   Genes: peg.379

262. Glycolate oxidase (rxn08657)
   Glycolate + 2-Demethylmenaquinone 8 -> Glyoxalate + 2-Demethylmenaquinol 8  (cytosol)
   Genes: peg.1029 and peg.1030 and peg.1031

263. S-adenosylmethione:2-demethylmenaquinone methyltransferase (rxn10094)
   S-Adenosyl-L-methionine + 2-Demethylmenaquinone 8 -> S-Adenosyl-homocysteine + H+ + Menaquinone 8  (cytosol)
   Genes: peg.772

264. Methyltransferase (rxn11944), EC 2.1.1.-
   S-Adenosyl-homocysteine + H+ + 5-Methyltetrahydropteroyltri-L-glutamate <-> S-Adenosyl-L-methionine + Tetrahydropteroyltri-L-glutamate  (cytosol)
   Genes: peg.3111

265. Biotin synthase (rxn08180), EC 2.8.1.6
   S-Adenosyl-L-methionine + S + Dethiobiotin -> L-Methionine + H+ + BIOT + 5'-Deoxyadenosine  (cytosol)
   Genes: peg.3415

266. aminopeptidase (rxn12636)
   H2O + H+ + met-L-ala-L <-> L-Alanine + L-Methionine  (cytosol)
   Genes: peg.1574 or peg.2238 or peg.2346 or peg.2655 or peg.2829 or peg.980

267. aminopeptidase (rxn12644), EC 3.4.11.2
   H2O + ala-L-Thr-L <-> L-Alanine + L-Threonine  (cytosol)
   Genes: peg.1574 or peg.2238 or peg.2346 or peg.2655 or peg.2829 or peg.980

268. Protein synthesis (B. subtilis) (rxn05296)
   0.4928 L-Glutamate + 0.7723 Glycine + 0.5051 L-Alanine + 0.6114 L-Lysine + 0.2801 L-Aspartate + 0.3653 L-Arginine + 0.4928 L-Glutamine + 0.4091 L-Serine + 0.2145 L-Methionine + 0.1028 L-Tryptophan + 0.3329 L-Phenylalanine + 0.2097 L-Tyrosine + 0.1073 L-Cysteine + 0.6555 L-Leucine + 0.1546 L-Histidine + 0.3041 L-Proline + 0.2801 L-Asparagine + 0.5807 L-Valine + 0.3526 L-Threonine + 0.5107 L-Isoleucine <-> Protein  (cytosol)
   Genes: (peg.1040 and peg.1050 and peg.108 and peg.1549 and peg.1554 and peg.1651 and peg.1652 and peg.1657 and peg.1715 and peg.187 and peg.1929 and peg.1933 and peg.1970 and peg.2037 and peg.2073 and peg.2074 and peg.2173 and peg.2188 and peg.219 and peg.2190 and peg.2191 and peg.232 and peg.2389 and peg.2750 and peg.2758 and peg.2766 and peg.281 and peg.283 and peg.284 and peg.287 and peg.288 and peg.2887 and peg.289 and peg.290 and peg.291 and peg.292 and peg.293 and peg.294 and peg.295 and peg.296 and peg.297 and peg.298 and peg.299 and peg.300 and peg.301 and peg.302 and peg.303 and peg.3033 and peg.304 and peg.305 and peg.306 and peg.309 and peg.310 and peg.316 and peg.317 and peg.318 and peg.4189 and peg.4224 and peg.4225 and peg.4337 and peg.536 and peg.5403 and peg.5404 and peg.5405 and peg.582 and peg.593 and peg.691 and peg.692 and peg.709 and peg.710 and peg.712 and peg.722 and peg.775 and peg.803 and peg.820 and peg.879) or (peg.1040 and peg.1050 and peg.108 and peg.1549 and peg.1554 and peg.1651 and peg.1652 and peg.1657 and peg.1715 and peg.187 and peg.1929 and peg.1933 and peg.1970 and peg.2037 and peg.2073 and peg.2074 and peg.2173 and peg.2188 and peg.219 and peg.2190 and peg.2191 and peg.232 and peg.2389 and peg.2750 and peg.2758 and peg.2766 and peg.281 and peg.283 and peg.284 and peg.287 and peg.288 and peg.2887 and peg.289 and peg.290 and peg.291 and peg.292 and peg.293 and peg.294 and peg.295 and peg.296 and peg.297 and peg.298 and peg.299 and peg.300 and peg.301 and peg.302 and peg.303 and peg.304 and peg.305 and peg.306 and peg.309 and peg.310 and peg.316 and peg.317 and peg.318 and peg.3528 and peg.4189 and peg.4224 and peg.4225 and peg.4337 and peg.536 and peg.5403 and peg.5404 and peg.5405 and peg.582 and peg.593 and peg.691 and peg.692 and peg.709 and peg.710 and peg.712 and peg.722 and peg.775 and peg.803 and peg.820 and peg.879) or (peg.1040 and peg.1050 and peg.108 and peg.1549 and peg.1554 and peg.1651 and peg.1652 and peg.1657 and peg.1715 and peg.187 and peg.1929 and peg.1933 and peg.1970 and peg.2037 and peg.2073 and peg.2074 and peg.2173 and peg.2188 and peg.219 and peg.2190 and peg.2191 and peg.232 and peg.2389 and peg.2750 and peg.2758 and peg.2766 and peg.281 and peg.283 and peg.284 and peg.287 and peg.288 and peg.2887 and peg.289 and peg.290 and peg.291 and peg.292 and peg.293 and peg.294 and peg.295 and peg.296 and peg.297 and peg.298 and peg.299 and peg.300 and peg.301 and peg.302 and peg.303 and peg.304 and peg.305 and peg.306 and peg.309 and peg.310 and peg.316 and peg.317 and peg.318 and peg.4189 and peg.4209 and peg.4224 and peg.4225 and peg.4337 and peg.536 and peg.5403 and peg.5404 and peg.5405 and peg.582 and peg.593 and peg.691 and peg.692 and peg.709 and peg.710 and peg.712 and peg.722 and peg.775 and peg.803 and peg.820 and peg.879)

269. aminopeptidase (rxn12642), EC 3.4.11.2
   H2O + Ala-His <-> L-Alanine + L-Histidine  (cytosol)
   Genes: peg.1574 or peg.2238 or peg.2346 or peg.2655 or peg.2829 or peg.980

270. aminopeptidase (rxn12639), EC 3.4.11.2
   H2O + Ala-Gln <-> L-Alanine + L-Glutamine  (cytosol)
   Genes: peg.1574 or peg.2238 or peg.2346 or peg.2655 or peg.2829 or peg.980

271. aminopeptidase (rxn12640)
   H2O + ala-L-glu-L <-> L-Glutamate + L-Alanine  (cytosol)
   Genes: peg.1574 or peg.2238 or peg.2346 or peg.2655 or peg.2829 or peg.980

272. aminopeptidase (rxn12634)
   H2O + gly-glu-L <-> L-Glutamate + Glycine  (cytosol)
   Genes: peg.1574 or peg.2238 or peg.2346 or peg.2655 or peg.2829 or peg.980

273. 4-Aminobutanoate:2-oxoglutarate aminotransferase (rxn01204), EC 2.6.1.19
   2-Oxoglutarate + GABA <-> L-Glutamate + 4-Oxobutanoate  (cytosol)
   Genes: peg.4524

274. glutathione hydralase (periplasmic) (rxn00350), EC 2.3.2.2
   H2O + GSH <-> L-Glutamate + Cys-Gly  (cytosol)
   Genes: peg.4485 or peg.5150

275. (5-Glutamyl)-peptide:amino-acid 5-glutamyltransferase (rxn02791), EC 2.3.2.2
   L-Glutamate + L-3-Cyanoalanine <-> H2O + gamma-Glutamyl-beta-cyanoalanine  (cytosol)
   Genes: peg.4485 or peg.5150

276. (5-Glutamyl)-peptide:amino-acid 5-glutamyltransferase (rxn02792), EC 2.3.2.2
   L-Glutamate + H+ + L-3-Cyanoalanine -> H2O + CO2 + gamma-Glutamyl-3-aminopropiononitrile  (cytosol)
   Genes: peg.4485 or peg.5150

277. 4-Hydroxy-L-glutamate:2-oxoglutarate aminotransferase (rxn02339), EC 2.6.1.23
   2-Oxoglutarate + 4-Hydroxy-L-glutamate <-> L-Glutamate + 4-Hydroxy-2-oxoglutarate  (cytosol)
   Genes: peg.1442 or peg.2638 or peg.3852 or peg.52

278. 10-Formyltetrahydrofolate:L-glutamate ligase (ADP-forming) (rxn01210), EC 6.3.2.12
   ATP + L-Glutamate + 10-Formyltetrahydrofolate -> ADP + Phosphate + H+ + 10-Formyl-THF-L-glutamate  (cytosol)
   Genes: peg.621

279. N-Succinyl-L-2,6-diaminoheptanedioate:2-ocoglytarate (rxn03087), EC 2.6.1.17
   2-Oxoglutarate + N-Succinyl-L-2,6-diaminopimelate <-> L-Glutamate + N-Succinyl-L-2-amino-6-oxopimelate  (cytosol)
   Genes: GAP FILLING

280. membrane alanyl aminopeptidase (rxn00650), EC 3.4.11.2
   H2O + Cys-Gly <-> Glycine + L-Cysteine  (cytosol)
   Genes: peg.1574 or peg.2238 or peg.2346 or peg.2655 or peg.2829 or peg.980

281. Gly-Phe aminopeptidase (rxn12846), EC 3.4.11.2
   H2O + Gly-Phe <-> Glycine + L-Phenylalanine  (cytosol)
   Genes: peg.1574 or peg.2238 or peg.2346 or peg.2655 or peg.2829 or peg.980

282. aminopeptidase (rxn12637), EC 3.4.11.2
   H2O + gly-asp-L <-> Glycine + L-Aspartate  (cytosol)
   Genes: peg.1574 or peg.2238 or peg.2346 or peg.2655 or peg.2829 or peg.980

283. Gly-Cys aminopeptidase (rxn12844), EC 3.4.11.2
   H2O + Gly-Cys <-> Glycine + L-Cysteine  (cytosol)
   Genes: peg.1574 or peg.2238 or peg.2346 or peg.2655 or peg.2829 or peg.980

284. aminopeptidase (rxn12645), EC 3.4.11.2
   H2O + gly-asn-L <-> Glycine + L-Asparagine  (cytosol)
   Genes: peg.1574 or peg.2238 or peg.2346 or peg.2655 or peg.2829 or peg.980

285. Gly-Try aminopeptidase (rxn12847), EC 3.4.11.2
   H2O + Gly-Tyr <-> Glycine + L-Tyrosine  (cytosol)
   Genes: peg.1574 or peg.2238 or peg.2346 or peg.2655 or peg.2829 or peg.980

286. aldehyde dehydrogenase (aminoacetaldehyde, NAD) (rxn05735)
   H2O + NAD + Aminoacetaldehyde <-> NADH + Glycine + 2 H+  (cytosol)
   Genes: peg.3304 or peg.3313 or peg.3682 or peg.3815 or peg.4611 or peg.4710 or peg.506 or peg.80

287. Gly-Leu aminopeptidase (rxn12845), EC 3.4.11.2
   H2O + Gly-Leu <-> Glycine + L-Leucine  (cytosol)
   Genes: peg.1574 or peg.2238 or peg.2346 or peg.2655 or peg.2829 or peg.980

288. aminopeptidase (rxn12635), EC 3.4.11.2
   H2O + Gly-Met <-> Glycine + L-Methionine  (cytosol)
   Genes: peg.1574 or peg.2238 or peg.2346 or peg.2655 or peg.2829 or peg.980

289. aminopeptidase (rxn12641), EC 3.4.13.18
   H2O + L-alanylglycine <-> Glycine + L-Alanine  (cytosol)
   Genes: peg.1574 or peg.2238 or peg.2346 or peg.2655 or peg.2829 or peg.980

290. aminopeptidase (rxn12646), EC 3.4.13.18
   H2O + Gly-Gln <-> Glycine + L-Glutamine  (cytosol)
   Genes: peg.1574 or peg.2238 or peg.2346 or peg.2655 or peg.2829 or peg.980

291. Aminoacetic acid:oxygen oxidoreductase (deaminating) (rxn00269), EC 1.4.3.3
   H2O + O2 + Glycine -> NH3 + H2O2 + Glyoxalate  (cytosol)
   Genes: peg.1637 or peg.2399

292. Carbon-dioxide:L-glutamine amido-ligase (ADP-forming, (rxn00414), EC 6.3.5.5
   H2O + 2 ATP + L-Glutamine + H2CO3 -> 2 ADP + Phosphate + L-Glutamate + H+ + Carbamoylphosphate  (cytosol)
   Genes: peg.26 and peg.34

293. Carbamoyl-phosphate:L-aspartate carbamoyltransferase (rxn01018), EC 2.1.3.2
   L-Aspartate + Carbamoylphosphate -> Phosphate + 2 H+ + N-Carbamoyl-L-aspartate  (cytosol)
   Genes: peg.1641

294. (S)-Dihydroorotate amidohydrolase (rxn01465), EC 3.5.2.3
   H2O + S-Dihydroorotate <-> H+ + N-Carbamoyl-L-aspartate  (cytosol)
   Genes: peg.1640 or peg.852

295. rxn05144
   L-Glutamine + Glyceraldehyde3-phosphate + D-Ribulose5-phosphate -> 3 H2O + Phosphate + Pyridoxal phosphate + L-Glutamate + 2 H+  (cytosol)
   Genes: GAP FILLING

296. UDP-N-acetylmuramate:L-alanine ligase (ADP-forming) (rxn02286), EC 6.3.2.8
   ATP + L-Alanine + UDP-MurNAc -> ADP + Phosphate + H+ + UDP-N-acetylmuramoyl-L-alanine  (cytosol)
   Genes: peg.461

297. UDP-N-acetylmuramoyl-L-alanine:D-glutamate ligase(ADP-forming) (rxn02008), EC 6.3.2.9
   ATP + D-Glutamate + UDP-N-acetylmuramoyl-L-alanine -> ADP + Phosphate + H+ + UDP-N-acetylmuramoyl-L-alanyl-D-glutamate  (cytosol)
   Genes: peg.464

298. aminopeptidase (rxn12643), EC 3.4.11.2
   H2O + Ala-Leu <-> L-Alanine + L-Leucine  (cytosol)
   Genes: peg.1574 or peg.2238 or peg.2346 or peg.2655 or peg.2829 or peg.980

299. aminopeptidase (rxn12633), EC 3.4.11.2
   H2O + ala-L-asp-L <-> L-Alanine + L-Aspartate  (cytosol)
   Genes: peg.1574 or peg.2238 or peg.2346 or peg.2655 or peg.2829 or peg.980

300. L-Aspartic acid:oxygen oxidoreductase (deaminating) (rxn00262), EC 1.4.3.2
   H2O + O2 + L-Aspartate -> NH3 + H2O2 + Oxaloacetate  (cytosol)
   Genes: peg.3561

301. L-methionine:oxidized-thioredoxin S-oxidoreductase (rxn06077), EC 1.8.4.13
   H2O + L-Methionine + trdox <-> L-Methionine S-oxide + trdrd  (cytosol)
   Genes: peg.891

302. 2'-Deoxycytidine diphosphate:oxidized-thioredoxin 2'-oxidoreductase (rxn06076), EC 1.17.4.1
   CDP + trdrd -> H2O + dCDP + trdox  (cytosol)
   Genes: peg.522 and peg.523 and peg.524

303. Ribonucleotide reductase: GDP (rxn05233), EC 1.17.4.1
   GDP + trdrd -> H2O + dGDP + trdox  (cytosol)
   Genes: peg.522 and peg.523 and peg.524

304. ATP:nucleoside-diphosphate phosphatransferase (rxn01353), EC 2.7.4.6
   ATP + dGDP <-> ADP + dGTP  (cytosol)
   Genes: peg.2358

305. DNA synthesis (rxn05294)
   0.884 dATP + 0.6692 dGTP + 0.6684 dCTP + 0.8807 TTP <-> 3.1023 PPi + DNA  (cytosol)
   Genes: (peg.1165 and peg.1202 and peg.1340 and peg.1789 and peg.1980 and peg.1985 and peg.2039 and peg.2394 and peg.24 and peg.2671 and peg.2754 and peg.2755 and peg.3260 and peg.424 and peg.450 and peg.598 and peg.612 and peg.755 and peg.864) or (peg.1165 and peg.1202 and peg.1340 and peg.1789 and peg.1980 and peg.1985 and peg.2039 and peg.2394 and peg.24 and peg.2671 and peg.2754 and peg.2755 and peg.424 and peg.450 and peg.4987 and peg.598 and peg.612 and peg.755 and peg.864) or (peg.1165 and peg.1202 and peg.1340 and peg.1789 and peg.1980 and peg.1985 and peg.2039 and peg.2394 and peg.24 and peg.2671 and peg.2754 and peg.2755 and peg.424 and peg.450 and peg.5298 and peg.598 and peg.612 and peg.755 and peg.864) or (peg.1165 and peg.1202 and peg.1340 and peg.1789 and peg.1980 and peg.1985 and peg.2039 and peg.2394 and peg.24 and peg.2671 and peg.2754 and peg.2755 and peg.424 and peg.450 and peg.586 and peg.598 and peg.612 and peg.755 and peg.864) or (peg.1165 and peg.1202 and peg.1789 and peg.1980 and peg.1985 and peg.2039 and peg.2379 and peg.2394 and peg.24 and peg.2671 and peg.2754 and peg.2755 and peg.3260 and peg.424 and peg.450 and peg.598 and peg.612 and peg.755 and peg.864) or (peg.1165 and peg.1202 and peg.1789 and peg.1980 and peg.1985 and peg.2039 and peg.2379 and peg.2394 and peg.24 and peg.2671 and peg.2754 and peg.2755 and peg.424 and peg.450 and peg.4987 and peg.598 and peg.612 and peg.755 and peg.864) or (peg.1165 and peg.1202 and peg.1789 and peg.1980 and peg.1985 and peg.2039 and peg.2379 and peg.2394 and peg.24 and peg.2671 and peg.2754 and peg.2755 and peg.424 and peg.450 and peg.5298 and peg.598 and peg.612 and peg.755 and peg.864) or (peg.1165 and peg.1202 and peg.1789 and peg.1980 and peg.1985 and peg.2039 and peg.2379 and peg.2394 and peg.24 and peg.2671 and peg.2754 and peg.2755 and peg.424 and peg.450 and peg.586 and peg.598 and peg.612 and peg.755 and peg.864) or (peg.1165 and peg.1202 and peg.1789 and peg.1980 and peg.1985 and peg.2039 and peg.2394 and peg.24 and peg.2671 and peg.2754 and peg.2755 and peg.3260 and peg.424 and peg.450 and peg.598 and peg.612 and peg.755 and peg.776 and peg.864) or (peg.1165 and peg.1202 and peg.1789 and peg.1980 and peg.1985 and peg.2039 and peg.2394 and peg.24 and peg.2671 and peg.2754 and peg.2755 and peg.424 and peg.450 and peg.4987 and peg.598 and peg.612 and peg.755 and peg.776 and peg.864) or (peg.1165 and peg.1202 and peg.1789 and peg.1980 and peg.1985 and peg.2039 and peg.2394 and peg.24 and peg.2671 and peg.2754 and peg.2755 and peg.424 and peg.450 and peg.5298 and peg.598 and peg.612 and peg.755 and peg.776 and peg.864) or (peg.1165 and peg.1202 and peg.1789 and peg.1980 and peg.1985 and peg.2039 and peg.2394 and peg.24 and peg.2671 and peg.2754 and peg.2755 and peg.424 and peg.450 and peg.586 and peg.598 and peg.612 and peg.755 and peg.776 and peg.864) or (peg.1165 and peg.1340 and peg.1789 and peg.1980 and peg.1985 and peg.2039 and peg.2394 and peg.24 and peg.2671 and peg.2754 and peg.2755 and peg.3260 and peg.424 and peg.450 and peg.5021 and peg.598 and peg.612 and peg.755 and peg.864) or (peg.1165 and peg.1340 and peg.1789 and peg.1980 and peg.1985 and peg.2039 and peg.2394 and peg.24 and peg.2671 and peg.2754 and peg.2755 and peg.424 and peg.450 and peg.4987 and peg.5021 and peg.598 and peg.612 and peg.755 and peg.864) or (peg.1165 and peg.1340 and peg.1789 and peg.1980 and peg.1985 and peg.2039 and peg.2394 and peg.24 and peg.2671 and peg.2754 and peg.2755 and peg.424 and peg.450 and peg.5021 and peg.5298 and peg.598 and peg.612 and peg.755 and peg.864) or (peg.1165 and peg.1340 and peg.1789 and peg.1980 and peg.1985 and peg.2039 and peg.2394 and peg.24 and peg.2671 and peg.2754 and peg.2755 and peg.424 and peg.450 and peg.5021 and peg.586 and peg.598 and peg.612 and peg.755 and peg.864) or (peg.1165 and peg.1789 and peg.1980 and peg.1985 and peg.2039 and peg.2379 and peg.2394 and peg.24 and peg.2671 and peg.2754 and peg.2755 and peg.3260 and peg.424 and peg.450 and peg.5021 and peg.598 and peg.612 and peg.755 and peg.864) or (peg.1165 and peg.1789 and peg.1980 and peg.1985 and peg.2039 and peg.2379 and peg.2394 and peg.24 and peg.2671 and peg.2754 and peg.2755 and peg.424 and peg.450 and peg.4987 and peg.5021 and peg.598 and peg.612 and peg.755 and peg.864) or (peg.1165 and peg.1789 and peg.1980 and peg.1985 and peg.2039 and peg.2379 and peg.2394 and peg.24 and peg.2671 and peg.2754 and peg.2755 and peg.424 and peg.450 and peg.5021 and peg.5298 and peg.598 and peg.612 and peg.755 and peg.864) or (peg.1165 and peg.1789 and peg.1980 and peg.1985 and peg.2039 and peg.2379 and peg.2394 and peg.24 and peg.2671 and peg.2754 and peg.2755 and peg.424 and peg.450 and peg.5021 and peg.586 and peg.598 and peg.612 and peg.755 and peg.864) or (peg.1165 and peg.1789 and peg.1980 and peg.1985 and peg.2039 and peg.2394 and peg.24 and peg.2671 and peg.2754 and peg.2755 and peg.3260 and peg.424 and peg.450 and peg.5021 and peg.598 and peg.612 and peg.755 and peg.776 and peg.864) or (peg.1165 and peg.1789 and peg.1980 and peg.1985 and peg.2039 and peg.2394 and peg.24 and peg.2671 and peg.2754 and peg.2755 and peg.424 and peg.450 and peg.4987 and peg.5021 and peg.598 and peg.612 and peg.755 and peg.776 and peg.864) or (peg.1165 and peg.1789 and peg.1980 and peg.1985 and peg.2039 and peg.2394 and peg.24 and peg.2671 and peg.2754 and peg.2755 and peg.424 and peg.450 and peg.5021 and peg.5298 and peg.598 and peg.612 and peg.755 and peg.776 and peg.864) or (peg.1165 and peg.1789 and peg.1980 and peg.1985 and peg.2039 and peg.2394 and peg.24 and peg.2671 and peg.2754 and peg.2755 and peg.424 and peg.450 and peg.5021 and peg.586 and peg.598 and peg.612 and peg.755 and peg.776 and peg.864)

306. Ribonucleotide reductase: ADP (rxn05231), EC 1.17.4.1
   ADP + trdrd -> H2O + dADP + trdox  (cytosol)
   Genes: peg.522 and peg.523 and peg.524

307. guanylate kinase (GMP:dATP) (rxn09562), EC 2.7.4.8
   dATP + GMP <-> GDP + dADP  (cytosol)
   Genes: peg.2337 or peg.935

308. ATP:nucleoside-diphosphate phosphatransferase (rxn00839), EC 2.7.4.6
   ATP + dADP <-> ADP + dATP  (cytosol)
   Genes: peg.2358

309. 2'-Deoxyuridine 5'-diphosphate:oxidized-thioredoxin (rxn06075), EC 1.17.4.1
   UDP + trdrd -> H2O + dUDP + trdox  (cytosol)
   Genes: peg.522 and peg.523 and peg.524

310. ATP:dTMP phosphotransferase (rxn01517), EC 2.7.4.4
   ATP + dUMP <-> ADP + dUDP  (cytosol)
   Genes: peg.1717

311. hydrogen peroxide reductase (thioredoxin) (rxn09296), EC 1.11.1.-
   H2O2 + trdrd -> 2 H2O + trdox  (cytosol)
   Genes: peg.622

312. thiazole phosphate synthesis (rxn09310)
   ATP + L-Tyrosine + L-Cysteine + 1-deoxy-D-xylulose5-phosphate -> H2O + CO2 + PPi + AMP + L-Alanine + 4-Methyl-5--2-phosphoethyl-thiazole + 4-Hydroxy-benzylalcohol  (cytosol)
   Genes: (peg.1635 and peg.1636 and peg.180) or (peg.1635 and peg.1636 and peg.184) or (peg.1635 and peg.1636 and peg.498)

313. L-Cysteine L-homocysteine-lyase (deaminating) (rxn00566), EC 4.4.1.1
   H2O + L-Cysteine -> NH3 + Pyruvate + H2S  (cytosol)
   Genes: peg.2626

314. 3-demethylubiquinone-9 3-o-methyltransferase (rxn11946), EC 2.1.1.64
   S-Adenosyl-L-methionine + 2-Octaprenyl-3-methyl-5-hydroxy-6-methoxy-1,4-benzoquinone <-> S-Adenosyl-homocysteine + Ubiquinone-8  (cytosol)
   Genes: (peg.242 and peg.3673) or (peg.242 and peg.3902)

315. Phosphatidylglycerol synthase (n-C18:1) (rxn09114), EC 2.7.8.5
   Glycerol-3-phosphate + CDP-1,2-dioctadec-11-enoylglycerol <-> CMP + Phosphatidylglycerophosphate dioctadec-11-enoyl  (cytosol)
   Genes: peg.2364

316. Lysophospholipase L2 (2-acylglycerophosphotidate, n-C12:0) (rxn08817), EC 3.1.1.5
   H2O + 2-dodecanoyl-sn-glycerol 3-phosphate <-> H+ + Glycerol-3-phosphate + ddca  (cytosol)
   Genes: peg.3202 or peg.493

317. glycerol-3-phosphate acyltransferase (C16:1) (rxn08550), EC 2.3.1.15
   Glycerol-3-phosphate + Hexadecenoyl-ACP -> ACP + 1-hexadec-9-enoyl-sn-glycerol 3-phosphate  (cytosol)
   Genes: peg.2477 and peg.600

318. 1-hexadec-7-enoyl-sn-glycerol 3-phosphate O-acyltransferase (n-C16:1) (rxn08087), EC 2.3.1.51
   Hexadecenoyl-ACP + 1-hexadec-9-enoyl-sn-glycerol 3-phosphate -> ACP + 1,2-dihexadec-9-enoyl-sn-glycerol 3-phosphate  (cytosol)
   Genes: peg.809

319. diacylglycerol kinase (n-C16:1) (rxn08298), EC 2.7.1.107
   ATP + 1,2-Diacyl-sn-glycerol dihexadec-9-enoyl <-> ADP + 1,2-dihexadec-9-enoyl-sn-glycerol 3-phosphate  (cytosol)
   Genes: peg.248

320. CDP-diacylglycerol synthetase (n-C16:1) (rxn08310), EC 2.7.7.41
   CTP + 1,2-dihexadec-9-enoyl-sn-glycerol 3-phosphate <-> PPi + CDP-1,2-dihexadec-9-enoylglycerol  (cytosol)
   Genes: peg.1720

321. Phosphatidylserine syntase (n-C16:1) (rxn09209), EC 2.7.8.8
   L-Serine + CDP-1,2-dihexadec-9-enoylglycerol -> CMP + H+ + phosphatidylserine dihexadec-9-enoyl  (cytosol)
   Genes: peg.2162

322. Phosphatidylserine decarboxylase (n-C16:1) (rxn09201), EC 4.1.1.65
   2 H+ + phosphatidylserine dihexadec-9-enoyl <-> CO2 + phosphatidylethanolamine dihexadec-9enoyl  (cytosol)
   Genes: peg.2163

323. Lysophospholipase L2 (2-acylglycerophosphotidate, n-C16:1) (rxn08821), EC 3.1.1.5
   H2O + 2-hexadec-9-enoyl-sn-glycerol 3-phosphate <-> H+ + Glycerol-3-phosphate + hexadecenoate  (cytosol)
   Genes: peg.3202 or peg.493

324. Lysophospholipase L1 (2-acylglycerophosphotidate, n-C18:1) (periplasm) (rxn08802), EC 3.1.1.5
   H2O + 1-octadec-11-enoyl-sn-glycerol 3-phosphate <-> H+ + Glycerol-3-phosphate + octadecenoate  (cytosol)
   Genes: peg.3202 or peg.493

325. glycerol-3-phosphate acyltransferase (C18:1) (rxn08552), EC 2.3.1.15
   Glycerol-3-phosphate + Octadecenoyl-ACP -> ACP + 1-octadec-11-enoyl-sn-glycerol 3-phosphate  (cytosol)
   Genes: peg.2477 and peg.600

326. 1-octadec-7-enoyl-sn-glycerol 3-phosphate O-acyltransferase (n-C18:1) (rxn08089), EC 2.3.1.51
   Octadecenoyl-ACP + 1-octadec-11-enoyl-sn-glycerol 3-phosphate -> ACP + 1,2-dioctadec-11-enoyl-sn-glycerol 3-phosphate  (cytosol)
   Genes: peg.809

327. CDP-diacylglycerol synthetase (n-C18:1) (rxn08312), EC 2.7.7.41
   CTP + 1,2-dioctadec-11-enoyl-sn-glycerol 3-phosphate <-> PPi + CDP-1,2-dioctadec-11-enoylglycerol  (cytosol)
   Genes: peg.1720

328. Phosphatidylserine syntase (n-C18:1) (rxn09211), EC 2.7.8.8
   L-Serine + CDP-1,2-dioctadec-11-enoylglycerol -> CMP + H+ + phosphatidylserine dioctadec-11-enoyl  (cytosol)
   Genes: peg.2162

329. Phosphatidylserine decarboxylase (n-C18:1) (rxn09203), EC 4.1.1.65
   2 H+ + phosphatidylserine dioctadec-11-enoyl <-> CO2 + phosphatidylethanolamine dioctadec-11-enoyl  (cytosol)
   Genes: peg.2163

330. diacylglycerol kinase (n-C18:1) (rxn08300), EC 2.7.1.107
   ATP + 1,2-Diacyl-sn-glycerol dioctadec-11-enoyl <-> ADP + 1,2-dioctadec-11-enoyl-sn-glycerol 3-phosphate  (cytosol)
   Genes: peg.248

331. Lysophospholipase L1 (2-acylglycerophosphoglycerol, n-C18:1) (periplasm) (rxn08816), EC 3.1.1.5
   H2O + 1-Acyl-sn-glycero-3-phosphoglycerol octadec-11-enoyl <-> H+ + Glycerophosphoglycerol + octadecenoate  (cytosol)
   Genes: peg.3202 or peg.493

332. Lysophospholipase L1 (2-acylglycerophosphoglycerol, n-C16:1) (periplasm) (rxn08814), EC 3.1.1.5
   H2O + 1-Acyl-sn-glycero-3-phosphoglycerol hexadec-9-enoyl <-> H+ + Glycerophosphoglycerol + hexadecenoate  (cytosol)
   Genes: peg.3202 or peg.493

333. Lysophospholipase L2 (2-acylglycerophosphoglycerol, n-C12:0) (rxn08845), EC 3.1.1.5
   H2O + 2-Acyl-sn-glycero-3-phosphoglycerol dodecanoyl <-> H+ + ddca + Glycerophosphoglycerol  (cytosol)
   Genes: peg.3202 or peg.493